# Cardiolipin Biosynthesis CL(i-13:0/i-12:0/i-12:0/i-18:0) (SMP0057004, PW057925)

Organism: Homo sapiens
Category: Disease

## Description
Cardiolipin (CL) is an important component of the inner mitochondrial membrane where it constitutes about 20% of the total lipid composition. It is essential for the optimal function of numerous enzymes that are involved in mitochondrial energy metabolism. (Wikipedia) Cardiolipin biosynthesis occurs mainly in the mitochondria, but there also exists an alternative synthesis route for CDP-diacylglycerol that takes place in the endoplasmic reticulum. This second route may supplement this pathway. All membrane-localized enzymes are coloured dark green in the image. First, dihydroxyacetone phosphate (or glycerone phosphate) from glycolysis is used by the cytosolic enzyme glycerol-3-phosphate dehydrogenase [NAD(+)] to synthesize sn-glycerol 3-phosphate. Second, the mitochondrial outer membrane enzyme glycerol-3-phosphate acyltransferase esterifies an acyl-group to the sn-1 position of sn-glycerol 3-phosphate to form 1-acyl-sn-glycerol 3-phosphate (lysophosphatidic acid or LPA). Third, the enzyme 1-acyl-sn-glycerol-3-phosphate acyltransferase converts LPA into phosphatidic acid (PA or 1,2-diacyl-sn-glycerol 3-phosphate) by esterifying an acyl-group to the sn-2 position of the glycerol backbone. PA is then transferred to the inner mitochondrial membrane to continue cardiolipin synthesis. Fourth, magnesium-dependent phosphatidate cytidylyltransferase catalyzes the conversion of PA into CDP-diacylglycerol. Fifth, CDP-diacylglycerol--glycerol-3-phosphate 3-phosphatidyltransferase synthesizes phosphatidylglycerophosphate (PGP). Sixth, phosphatidylglycerophosphatase and protein-tyrosine phosphatase dephosphorylates PGP to form phosphatidylglycerol (PG). Last, cardiolipin synthase catalyzes the synthesis of cardiolipin by transferring a phosphatidyl group from a second CDP-diacylglycerol to PG. It requires a divalent metal cation cofactor. Newly synthesized cardiolipins undergo remodeling, a process carried out by the enzyme tafazzin. A mutated tafazzin gene disrupts this post-synthetic remodeling and causes Barth syndrome (BTHS), an X-linked human disease (PMID: 16973164). BTHS patients seem to lack acyl specificity and consequently, many potential cardiolipin species can exist (PMID: 16226238).

## Reactions
1. NADH + Dihydroxyacetone phosphate + Hydrogen Ion => NAD + Glycerol 3-phosphate; catalysed by Glycerol-3-phosphate dehydrogenase [NAD(+)], cytoplasmic (GPD1)
2. Isotridecanoyl-CoA + Glycerol 3-phosphate => Coenzyme A + LPA(i-13:0/0:0); catalysed by Glycerol-3-phosphate acyltransferase 1, mitochondrial (GPAM)
3. LPA(i-13:0/0:0) + Isododecanoyl-CoA => Coenzyme A + PA(i-13:0/i-12:0); catalysed by 1-acyl-sn-glycerol-3-phosphate acyltransferase epsilon (AGPAT5)
4. Cytidine triphosphate + PA(i-13:0/i-12:0) => CDP-DG(i-13:0/i-12:0) + Pyrophosphate; catalysed by Phosphatidate cytidylyltransferase 2 (CDS2); EC 2.7.7.41
5. CDP-DG(i-13:0/i-12:0) + Glycerol 3-phosphate => Cytidine monophosphate + PGP(i-13:0/i-12:0); catalysed by CDP-diacylglycerol--glycerol-3-phosphate 3-phosphatidyltransferase, mitochondrial (PGS1); EC 2.7.8.5
6. Water + PGP(i-13:0/i-12:0) => PG(i-13:0/i-12:0) + Phosphate; catalysed by Phosphatidylglycerophosphatase and protein-tyrosine phosphatase 1 (PTPMT1)
7. CDP-DG(i-12:0/i-18:0) + PG(i-13:0/i-12:0) => Cytidine monophosphate + CL(i-13:0/i-12:0/i-12:0/i-18:0); catalysed by Cardiolipin synthase (CRLS1)

## Linked pathways
Glycolysis via Dihydroxyacetone phosphate

## Proteins
Phosphatidate cytidylyltransferase 2 (CDS2, O95674); Cardiolipin synthase (CRLS1, Q9UJA2); CDP-diacylglycerol--glycerol-3-phosphate 3-phosphatidyltransferase, mitochondrial (PGS1, Q32NB8); Glycerol-3-phosphate acyltransferase 1, mitochondrial (GPAM, Q9HCL2); Glycerol-3-phosphate dehydrogenase [NAD(+)], cytoplasmic (GPD1, P21695); Phosphatidylglycerophosphatase and protein-tyrosine phosphatase 1 (PTPMT1, Q8WUK0); 1-acyl-sn-glycerol-3-phosphate acyltransferase epsilon (AGPAT5, Q9NUQ2)

## Metabolites
CDP-DG(i-12:0/i-18:0); CDP-DG(i-13:0/i-12:0); CL(i-13:0/i-12:0/i-12:0/i-18:0); Coenzyme A; Cytidine monophosphate; Cytidine triphosphate; Dihydroxyacetone phosphate; Glycerol 3-phosphate; Hydrogen Ion; Isododecanoyl-CoA; Isotridecanoyl-CoA; LPA(i-13:0/0:0); NAD; NADH; PA(i-13:0/i-12:0); PG(i-13:0/i-12:0); PGP(i-13:0/i-12:0); Phosphate; Pyrophosphate; Water

## References
PMID 16678169, PMID 21173190, PMID 22409430, PMID 18238778, PMID 16460752, PMID 24549054, PMID 7772607, PMID 14702039, PMID 17974005